Thiamine metabolism in Prevotella sp. CAG:1092
Subsystem of 1262919.0 (lanl/friendlyNets), a genome-scale metabolic model of Prevotella sp. CAG:1092. It holds 9 reactions and 10 genes.
The model file names no subsystems; reactions are grouped by the subsystem or pathway that their identifiers have in BiGG, VMH, KEGG or MetaCyc, so a group may be only a fragment of its pathway.

1. ATP:4-amino-5-hydroxymethyl-2-methylpyrimidine 5-phosphotransferase, EC 2.7.1.49
   Toxopyrimidine + ATP => 4-Amino-5-phosphomethyl-2-methylpyrimidine + ADP + H+  (cytosol)
   Genes: CCZ12596.1 or CCZ12103.1

2. ATP:4-amino-2-methyl-5-phosphomethylpyrimidine phosphotransferase, EC 2.7.4.7
   ATP + H+ + 4-Amino-5-phosphomethyl-2-methylpyrimidine => ADP + 4-Amino-2-methyl-5-diphosphomethylpyrimidine  (cytosol)
   Genes: CCZ12596.1 or CCZ12103.1

3. 2-methyl-4-amino-5-hydroxymethylpyrimidine-diphosphate:4-methyl-5-(2-phosphoethyl)-thiazole 2-methyl-4-aminopyridine-5-methenyltransferase, EC 2.5.1.3
   4-Methyl-5--2-phosphoethyl-thiazole + 4-Amino-2-methyl-5-diphosphomethylpyrimidine => Thiamine phosphate + PPi  (cytosol)
   Genes: CCZ12104.1

4. ATP:thiamin-phosphate phosphotransferase, EC 2.7.4.16
   ATP + H+ + Thiamine phosphate => ADP + TPP  (cytosol)
   Genes: CCZ12481.1

5. thiamine-phosphate diphosphorylase, EC 2.5.1.3
   2 H+ + 4-Amino-2-methyl-5-diphosphomethylpyrimidine + 2-(2-Carboxy-4-methylthiazol-5-yl)ethyl phosphate => CO2 + PPi + Thiamine phosphate  (cytosol)
   Genes: CCZ12104.1

6. thiC (gene name), EC 4.1.99.17
   S-Adenosyl-L-methionine + AIR <=> CO + 5'-Deoxyadenosine + Formate + L-Methionine + H+ + 4-Amino-5-phosphomethyl-2-methylpyrimidine  (cytosol)
   Genes: CCZ12105.1

7. ATP:thiamine diphosphotransferase, EC 2.7.6.2
   Thiamin + ATP => TPP + AMP + H+  (cytosol)
   Genes: CCZ13353.1

8. 1-Deoxy-D-xylulose-5-phosphate pyruvate-lyase (carboxylating), EC 2.2.1.7
   Pyruvate + H+ + Glyceraldehyde3-phosphate => CO2 + 1-deoxy-D-xylulose5-phosphate  (cytosol)
   Genes: CCZ11734.1 or CCZ13116.1

9. 2-(2-carboxy-4-methylthiazol-5-yl)ethyl phosphate isomerase, EC 5.3.99.10
   (2R,5Z)-4-methyl-5-[2-(phosphonatooxy)ethylidene]-2,5-dihydro-1,3-thiazole-2-carboxylate => 2-(2-Carboxy-4-methylthiazol-5-yl)ethyl phosphate  (cytosol)
   Genes: CCZ12107.1 or CCZ11355.1